iCTH665 (maranasgroup/iCTH669): genome-scale metabolic model of an organism or community that the file does not name
File iCTH665_final_trial.sbml in the GitHub repository maranasgroup/iCTH669.
This genome-scale model of Clostridium thermocellum is built upon the genome-scale model iCBI665 presented in:
Title: Development of a Genome-Scale Metabolic Model of Clostridium thermocellum and Its Applications for Integration of Multi-Omics Datasets and Computational Strain Design
Authors: Garcia, Sergio; Thompson, R. Adam; Giannone, Richard J.; Dash, Satyakam; Maranas, Costas D.; and Trinh, Cong T.
Journal: Fronteirs in Bioengineering and Biotechnology
This new model is named iCTH664, as indicated above.
KEGG genome identifier: T01933
KEGG genome name: Hungateiclostridium thermocellum DSM 1313 (Clostridium thermocellum DSM 1313)
NCBI genome accession: NC_017304

The model has 897 reactions, 834 metabolites and 665 genes. Metabolites by compartment: cytosol 758, extracellular space 76.
The model file names no subsystems; reactions are grouped by the subsystem or pathway that their identifiers have in BiGG, VMH, KEGG or MetaCyc, so a group may be only a fragment of its pathway.

Subsystems (reactions, genes):
- Exchange and demand reactions: 79, 0
- Reactions with no subsystem: 68, 123
- Cofactor and Prosthetic Group Biosynthesis: 65, 77
- Transport: 56, 82
- Nucleotide Salvage Pathway: 56, 31
- Cell Envelope Biosynthesis: 46, 34
- Alternate Carbon Metabolism: 30, 28
- Arginine and proline metabolism: 23, 25
- Pyrimidine metabolism: 20, 10
- tRNA charging: 20, 21
- Purine and Pyrimidine Biosynthesis: 17, 18
- Glycolysis / Gluconeogenesis: 15, 22
- Histidine metabolism: 14, 15
- Tyrosine, Tryptophan, and Phenylalanine Metabolism: 13, 18
- Valine, leucine, and isoleucine metabolism: 12, 12
- Cysteine Metabolism: 11, 14
- Membrane Lipid Metabolism: 11, 7
- Methionine Metabolism: 10, 11
- Phenylalanine, tyrosine and tryptophan biosynthesis: 10, 12
- Biotin metabolism: 10, 6
- Pyruvate metabolism: 9, 7
- Transport, extracellular: 8, 15
- Folate biosynthesis: 8, 4
- Threonine and Lysine Metabolism: 8, 11
- Folate Metabolism: 8, 7
- ATP-driven transport: 8, 7
- Purine metabolism: 7, 8
- Fructose and mannose metabolism: 7, 7
- Valine, leucine and isoleucine biosynthesis: 7, 7
- Limonene and pinene degradation: 7, 8
- Amino sugar and nucleotide sugar metabolism: 6, 7
- Pantothenate and CoA biosynthesis: 6, 4
- Fatty acid biosynthesis: 6, 10
- Naphthalene degradation: 6, 4
- Citric Acid Cycle: 5, 7
- Alanine and Aspartate Metabolism: 5, 12
- One carbon pool by folate: 5, 4
- Pentose phosphate pathway: 5, 7
- Phenylalanine metabolism: 5, 4
- Nicotinate and nicotinamide metabolism: 5, 3
- Peptidoglycan biosynthesis: 5, 2
- Complex Alcohol Metabolism: 5, 2
- Glutamate metabolism: 4, 19
- NAD Metabolism: 4, 5
- Glycine and Serine Metabolism: 4, 5
- Aminosugar metabolism: 4, 9
- Glycine, serine and threonine metabolism: 4, 7
- Glycerophospholipid metabolism: 4, 3
- Propanoate metabolism: 4, 11
- Butanoate metabolism: 4, 7
- Amino Acid Metabolism: 4, 6
- Lysine biosynthesis: 4, 4
- Valine, leucine and isoleucine degradation: 4, 2
- Peptidoglycan Metabolism: 4, 6
- Biosynthesis of steroids: 4, 5
- Central Metabolism: 3, 15
- Citrate cycle (TCA cycle): 3, 4
- Galactose metabolism: 3, 3
- Thiamine metabolism: 3, 3
- Glycerolipid metabolism: 3, 2
- Terpenoid backbone biosynthesis: 3, 4
- Drug metabolism - other enzymes: 3, 3
- Anaplerotic Reactions: 2, 2
- Nucleotides: 2, 3
- Pentose and glucuronate interconversions: 2, 2
- Energy Metabolism: 2, 2
- Cysteine and methionine metabolism: 2, 2
- Tryptophan metabolism: 2, 1
- Porphyrin and chlorophyll metabolism: 2, 2
- Riboflavin metabolism: 2, 2
- Benzoate degradation: 2, 3
- Aminobenzoate degradation: 2, 5
- Vitamins and Cofactor Biosynthesis: 2, 1
- Tropane, piperidine and pyridine alkaloid biosynthesis: 2, 5
- Bisphenol degradation: 2, 4
- Cofactor biosynthesis: Thiamine (B1): 2, 4
- Lipopolysaccharide Biosynthesis / Recycling: 2, 1
- Methanogenesis: 2, 3
- Methane metabolism: 2, 2
- Starch and sucrose metabolism: 2, 1
- Glycolysis / Gluconeogenesis;Alanine and aspartate metabolism: 1, 3
- Aminosugars metabolism: 1, 1
- UREA CYCLE: 1, 3
- Nitrite metabolism: 1, 1
- Alanine, aspartate and glutamate metabolism: 1, 1
- Nucleotide Metabolism: 1, 1
- Glyoxylate Metabolism: 1, 1
- superpathway of L-methionine biosynthesis (by sulfhydrylation): 1, 0
- Sulfur metabolism: 1, 2
- Cellulose Metabolism: 1, 1
- Methionine and cysteine metabolism: 1, 1
- N-Glycan biosynthesis: 1, 3
- Methylglyoxal Metabolism: 1, 1
- Zeatin biosynthesis: 1, 1
- Fatty acid activation: 1, 1
- Glycine, serine and threonine metabolism;Lysine biosynthesis: 1, 2
- Murein Biosynthesis: 1, 2
- Pyrimidine Biosynthesis: 1, 2
- Glyoxylate and dicarboxylate metabolism: 1, 1
- Urea cycle and metabolism of amino groups: 1, 1
- Oxidative Phosphorylation: 1, 2
- Cholesterol metabolism: 1, 1
- L-lysine biosynthesis I: 1, 1
- Urea cycle/amino group metabolism: 1, 1
- Carbohydrate Metabolism: 1, 0
- Cofactor and Prosthetic Group Biosynthesis, Pantothenate and CoA Biosynthesis: 1, 1
- Penicillin and cephalosporin biosynthesis: 1, 1
- Energy Production and Conversion: 1, 2
- Lysine degradation: 1, 1
- Sphingolipid metabolism: 1, 1
- Purine metabolism (De novo): 1, 1
- CoA Biosynthesis: 1, 1
- Tetrahydrobiopterin: 1, 1
- gallate degradation II: 1, 3
- lactose degradation II: 1, 1
- Tyrosine metabolism: 1, 1
- Cyanoamino acid metabolism: 1, 3
- Stilbene, coumarine and lignin biosynthesis: 1, 3
- Respiration: 1, 2
- Cofactor biosynthesis: Vitamin B6: 1, 1
- Vitamin B12 metabolism: 1, 1
- Phenylpropanoid biosynthesis: 1, 1
- Caprolactam degradation: 1, 4
- thiazole biosynthesis II (aerobic bacteria): 1, 1
- molybdenum cofactor biosynthesis: 1, 1
- Fatty acid synthesis: 1, 2
- Geraniol degradation: 1, 1
- ribose phosphorylation: 1, 1
- Hydrogen production: 1, 8
- iron reduction and absorption: 1, 0
- Aromatic Compounds Degradation, Phenylacetyl CoA Catabolom: 1, 0
- Biosynthesis of unsaturated fatty acids: 1, 0
- Teichoic acid biosynthesis: 1, 0
- Biomass and maintenance functions: 1, 4
- sedoheptulose bisphosphate bypass: 1, 1
- Alternate Carbon and Nitrogen source, D Amino acids Metabolism: 1, 0
- Redox Metabolism: 1, 0
- Cofactor biosynthesis: Biotin biosynthesis: 1, 2
- (aminomethyl)phosphonate degradation: 1, 1
- Transport of unknown mechanism: 1, 1
- Exchange Flux: 1, 0

Biomass reaction C. therm biomass objective function for cellulose grown cultures, protein content: 0.467783 L Alanyl tRNA c + 0.145908 L Arginyl tRNA c + 0.195193 Asn tRNAAsn c + 0.26154 L Aspartyl tRNAAsp c + 0.0594773 L Cysteinyl tRNACys c + 0.311982 L Glutamyl tRNA Glu c + 0.105122 Gln tRNAGln c + 0.60835 Glycyl tRNAGly c + 0.0546745 L Histidyl tRNAHis c + 0.392866 L Isoleucyl tRNAIle c + 0.400734 L Leucyl tRNA c + 0.374779 L Lysine tRNA Lys c + 0.100388 L Methionyl tRNA c + 0.151182 L Phenylalanyl tRNAPhe c + 0.182683 L Prolyl tRNAPro c + 0.358621 L Seryl tRNASer c + 0.26109 L Threonyl tRNAThr c + 0.0250222 L Tryptophanyl tRNATrp c + 0.136086 L Tyrosyl tRNATyr c + 0.375451 L Valyl tRNAVal c + 6.409 H2O_c + 6.409 ATP_c => 6.409 AMP_c + 6.409 H plus c + 6.409 PPi_c + biomass sub-pseudometabolite, protein component + 0.467783 tRNAAla_c + 0.145908 tRNAArg_c + 0.195193 tRNAAsn_c + 0.26154 tRNAAsp_c + 0.0594773 tRNACys_c + 0.311982 tRNA Glu c + 0.105122 tRNAGln_c + 0.60835 tRNAGly_c + 0.0546745 tRNAHis_c + 0.392866 tRNAIle_c + 0.400734 tRNALeu_c + 0.374779 tRNALys_c + 0.100388 tRNAMet_c + 0.151182 tRNAPhe_c + 0.182683 tRNAPro_c + 0.358621 tRNASer_c + 0.26109 tRNAThr_c + 0.0250222 tRNATrp_c + 0.136086 tRNATyr_c + 0.375451 tRNAVal_c

Biomass reaction C. therm biomass objective function for cellulose grown cultures, neucleic acid synthesis: 0.0269389 dATP_c + 0.0160814 dCTP_c + 0.0141142 dGTP_c + 0.0277426 TTP_c + 0.0422611 CTP_c + 0.0371285 GTP_c + 0.0658497 UTP_c + 0.23861 H2O_c + 0.299626 ATP_c => 0.26339 AMP_c + 0.502 H plus c + 0.502 PPi_c + biomass sub-pseudometabolite, neucleic acid component